AGORA2 Escherichia coli HM605: Glutamate metabolism
Organism: Escherichia coli HM605
12 reactions and 22 genes.

1. D-Glutamate hydro-lyase (cyclizing) (GLUHL)
   D-Glutamate <=> 5-Oxo-D-proline + H2O  (cytosol)
   Genes: ECHM_RS17515

2. glutamate racemase (GLUR), EC 5.1.1.3
   D-Glutamate <=> L-glutamate  (cytosol)
   Genes: 752789.3.1952.peg

3. 4-aminobutyrate transaminase (ABTAr), EC 2.6.1.19
   4-Aminobutanoate + 2-Oxoglutarate <=> L-glutamate + Succinic semialdehyde  (cytosol)
   Genes: ECHM_RS17175

4. L-Alanine Transaminase (ALATA_L), EC 2.6.1.2
   2-Oxoglutarate + L-alanine <=> L-glutamate + Pyruvate  (cytosol)
   Genes: 752789.3.3855.peg

5. ATP:L-glutamate 1-phosphotransferase (G1PT)
   ATP + L-glutamate + H+ <=> ADP + L-Glutamyl 1-phosphate  (cytosol)
   Genes: ECHM_RS15800 or WP_000111269.1

6. Glutamine Synthetase (GLNS), EC 6.3.1.2
   ATP + L-glutamate + Ammonium => ADP + L-glutamine + H+ + phosphate  (cytosol)
   Genes: 752789.3.2060_18.peg

7. glutaminase (GLUN), EC 1.4.1.13, 1.4.7.1, 3.5.1.2, 3.5.1.38, 4.3.3.6, 6.3.4.2, 6.3.5.2, 6.3.5.4, 6.3.5.5
   L-glutamine + H2O => L-glutamate + Ammonium  (cytosol)
   Genes: 752789.3.4686.peg or 752789.3.810.peg

8. Glutamate Decarboxylase (GLUDC), EC 4.1.1.15
   L-glutamate + H+ => 4-Aminobutanoate + CO2  (cytosol)
   Genes: (WP_000300272.1 or ECHM_RS00045) or (WP_001295380.1 or WP_000671170.1 or ECHM_RS08580 or WP_000978670.1)

9. L-Glutamate:NADP+ oxidoreductase (transaminating) (GLUOX), EC 1.4.1.13
   2 L-glutamate + NADP+ <=> 2-Oxoglutarate + L-glutamine + H+ + NADPH  (cytosol)
   Genes: (ECHM_RS13880 or ECHM_RS17455) and ECHM_RS13885

10. glutamate synthase (NADH2) (GLUSx), EC 1.4.1.13
   2-Oxoglutarate + L-glutamine + H+ + NADH => 2 L-glutamate + NAD+  (cytosol)
   Genes: 752789.3.2761_2.peg or 752789.3.2762_1.peg or 752789.3.3640_2.peg

11. 1-pyrroline-5-carboxylate dehydrogenase (P5CD), EC 1.5.1.12
   1-Pyrroline-5-carboxylate + 2 H2O + NAD+ => L-glutamate + H+ + NADH  (cytosol)
   Genes: ECHM_RS01915

12. 1-pyrroline-5-carboxylate dehydrogenase (PUTA3), EC 1.5.1.12
   L-Glutamate 5-semialdehyde + H2O + NAD+ => L-glutamate + 2 H+ + NADH  (cytosol)
   Genes: ECHM_RS01915